Cholesterol metabolism in Escherichia coli O104 H4 str 11 4404
Subsystem of AGORA2 Escherichia coli O104 H4 str 11 4404, a genome-scale metabolic model of Escherichia coli O104 H4 str 11 4404, version 2.01. It holds 4 reactions and 4 genes.

1. Dimethylallyltranstransferase, EC 2.5.1.1
   Dimethylallyl diphosphate + Isopentenyl diphosphate → Geranyl diphosphate + Diphosphate  (cytosol)
   Genes: (WP_000347235.1 or EUHG_RS07450) and unknown gene and EUHG_RS16095 and unknown gene

2. Geranyltranstransferase, EC 2.5.1.10
   Geranyl diphosphate + Isopentenyl diphosphate → Farnesyl diphosphate + Diphosphate  (cytosol)
   Genes: ((WP_000347235.1 or EUHG_RS07450) and unknown gene and EUHG_RS16095 and unknown gene) or (WP_000347235.1 or EUHG_RS07450)

3. Farnesyltranstransferase, EC 2.5.1.29
   Farnesyl diphosphate + Isopentenyl diphosphate → 2-trans,6-trans,10-trans-geranylgeranyl diphosphate(3-) + Diphosphate  (cytosol)
   Genes: EUHG_RS16095

4. Farnesyltranstransferase (Trans, Trans, Cis-Geranylgeranyl Diphosphate-Generating), EC 2.5.1.-
   Farnesyl diphosphate + Isopentenyl diphosphate → Diphosphate + trans,trans,cis-Geranylgeranyl diphosphate  (cytosol)
   Genes: EUHG_RS08715